Citric Acid Cycle in an organism or community that the file does not name
Subsystem of 1167 (emmaatlls/git_repository_emma), a genome-scale metabolic model of an organism or community that the file does not name. It holds 16 reactions and 16 genes.
The model file names no subsystems; reactions are grouped by the subsystem or pathway that their identifiers have in BiGG, VMH, KEGG or MetaCyc, so a group may be only a fragment of its pathway.

- Coenzyme A + S Succinyldihydrolipoamide → Dihydrolipoamide + Succinyl-CoA in the cytosol. Oxoglutarate dehydrogenase (dihydrolipoamide S-succinyltransferase) (EC 2.3.1.61), encoded by BDLOJB_02732.
- ATP + Coenzyme A + Succinate ⇌ ADP + Phosphate + Succinyl-CoA in the cytosol. Succinyl-CoA synthetase (ADP-forming) (EC 6.2.1.5), encoded by BDLOJB_04893 or (BDLOJB_03867 and BDLOJB_04893).
- Flavin adenine dinucleotide reduced + Fumarate → Flavin adenine dinucleotide oxidized + Succinate in the cytosol. FRD (EC 1.3.5.1), encoded by BDLOJB_02888.
- 2-Demethylmenaquinol 8 + Fumarate → 2-Demethylmenaquinone 8 + Succinate in the cytosol. Fumarate reductase (EC 1.3.99.1), encoded by BDLOJB_02888.
- Fumarate + H2O ⇌ L-Malate in the cytosol. Fumarase (EC 4.2.1.2), encoded by BDLOJB_01072 or BDLOJB_02391.
- L-Malate + Nicotinamide adenine dinucleotide ⇌ H+ + Nicotinamide adenine dinucleotide - reduced + Oxaloacetate in the cytosol. Malate dehydrogenase (EC 1.1.1.299, 1.1.1.37), encoded by BDLOJB_03958.
- Acetyl-CoA + H2O + Oxaloacetate → Citrate + Coenzyme A + H+ in the cytosol. Citrate synthase (EC 2.3.3.1, 2.3.3.16, 2.3.3.3), encoded by BDLOJB_01829 or BDLOJB_01830.
- Citrate ⇌ Isocitrate in the cytosol. Aconitate hydratase (EC 4.2.1.3), encoded by BDLOJB_03550 or BDLOJB_03551.
- Cis-Aconitate + H2O ⇌ Isocitrate in the cytosol. Aconitase (half-reaction B, Isocitrate hydro-lyase) (EC 4.2.1.3), encoded by BDLOJB_03550.
- Isocitrate + Nicotinamide adenine dinucleotide phosphate ⇌ 2-Oxoglutarate + CO2 + Nicotinamide adenine dinucleotide phosphate - reduced in the cytosol. Isocitrate dehydrogenase (NADP) (EC 1.1.1.42), encoded by BDLOJB_03883.
- 2-Oxoglutarate + Coenzyme A + Nicotinamide adenine dinucleotide → CO2 + Nicotinamide adenine dinucleotide - reduced + Succinyl-CoA in the cytosol. 2-Oxogluterate dehydrogenase (EC 1.2.1.52, 1.2.4.2, 1.8.1.4, 2.3.1.61), encoded by BDLOJB_02733 or (BDLOJB_02732 and BDLOJB_02733) or (BDLOJB_02732 and BDLOJB_02733 and BDLOJB_03829).
- Citrate ⇌ Cis-Aconitate + H2O in the cytosol. Aconitase (half-reaction A, Citrate hydro-lyase) (EC 4.2.1.3), encoded by BDLOJB_03550.
- L-Malate + Ubiquinone-8 → Oxaloacetate + Ubiquinol-8 in the cytosol. Malate dehydrogenase (ubiquinone 8 as acceptor), encoded by BDLOJB_04226.
- L-Malate + Menaquinone 8 → Menaquinol 8 + Oxaloacetate in the cytosol. Malate dehydrogenase (menaquinone 8 as acceptor), encoded by BDLOJB_04226.
- Fumarate + Menaquinol 8 → Menaquinone 8 + Succinate in the cytosol. Fumarate reductase, encoded by BDLOJB_02888.
- Flavin adenine dinucleotide reduced + Fumarate → Flavin adenine dinucleotide oxidized + Succinate in the cytosol. Succinate dehydrogenase (EC 1.3.5.1), encoded by BDLOJB_02888 or BDLOJB_03887.

Genes: BDLOJB_03550, BDLOJB_03551, BDLOJB_02733, BDLOJB_02732, BDLOJB_03829, BDLOJB_01829, BDLOJB_01830, BDLOJB_02888, BDLOJB_01072, BDLOJB_02391, BDLOJB_03883, BDLOJB_03958, BDLOJB_04226, BDLOJB_03887, BDLOJB_04893, BDLOJB_03867